One subsystem of 553190.4 (emmamglass/bacterialvaginosis_interactions), a genome-scale metabolic model of Gardnerella vaginalis 409-05: 16 reactions and 14 genes.
The model file names no subsystems; reactions are grouped by the subsystem or pathway that their identifiers have in BiGG, VMH, KEGG or MetaCyc, so a group may be only a fragment of its pathway.
The model names genes by KEGG entries, such as bbay:A4V04_08065. These are probably homologs, not this organism's own genes.

1. L-Arogenate hydro-lyase (decarboxylating), EC 4.2.1.51, 4.2.1.91
   Pretyrosine + H+ => L-Phenylalanine + H2O + CO2  (cytosol)
   Genes: bbay:A4V04_08065 or vfi:VF_1270 or gva:HMPREF0424_0482

2. Shikimate 5-Dehydrogenase, EC 1.1.1.25, 1.1.1.282
   Shikimate + NADP <=> 3-Dehydroshikimate + NADPH + H+  (cytosol)
   Genes: ptp:RCA23_c30470 or gva:HMPREF0424_0911

3. 3-DEHYDROQUINATE-DEHYDRATASE-RXN, EC 4.2.1.10
   5-Dehydroquinate <=> H2O + 3-Dehydroshikimate  (cytosol)
   Genes: gva:HMPREF0424_0381

4. Dahpsyn-Rxn.N, EC 2.5.1.54, 4.1.2.15
   Phosphoenolpyruvate + H2O + D-Erythrose4-phosphate => DAHP + Phosphate  (cytosol)
   Genes: gva:HMPREF0424_0218

5. 3-Dehydroquinate-Synthase-Rxn.D, EC 4.2.3.4
   DAHP => Phosphate + 5-Dehydroquinate  (cytosol)
   Genes: gva:HMPREF0424_0380

6. ANPRT, EC 2.4.2.18
   Anthranilate + PRPP => N-5-phosphoribosyl-anthranilate + PPi + H+  (cytosol)
   Genes: daa:AKL17_1428

7. N-(5-Phospho-beta-D-ribosyl)anthranilate ketol-isomerase, EC 5.3.1.24
   N-5-phosphoribosyl-anthranilate <=> 1-(2-carboxyphenylamino)-1-deoxyribulose 5-phosphate  (cytosol)

8. 1-(2-Carboxyphenylamino)-1-Deoxy-D-Ribulose-5-Phosphate Carboxy-Lyase(Cyclizing), EC 4.1.1.48
   1-(2-carboxyphenylamino)-1-deoxyribulose 5-phosphate + H+ => H2O + CO2 + Indoleglycerol phosphate  (cytosol)

9. (1S,2R)-1-C-(Indol-3-Yl)Glycerol 3-Phosphate D-Glyceraldehyde-3-Phosphate-Lyase, EC 4.1.2.8, 4.2.1.20
   Indoleglycerol phosphate <=> indol + Glyceraldehyde3-phosphate  (cytosol)
   Genes: gva:HMPREF0424_1349

10. L-Serine hydro-lyase (adding indoleglycerol-phosphate), EC 4.2.1.122, 4.2.1.20
   L-Serine + indol => L-Tryptophan + H2O  (cytosol)
   Genes: gva:HMPREF0424_1349

11. ATP:shikimate 3-phosphotransferase, EC 2.7.1.71
   ATP + Shikimate <=> ADP + H+ + 3-phosphoshikimate  (cytosol)
   Genes: gva:HMPREF0424_0380

12. 3-Phosphoshikimate 1-Carboxyvinyltransferase, EC 2.5.1.19
   3-phosphoshikimate + Phosphoenolpyruvate => 5-O--1-Carboxyvinyl-3-phosphoshikimate + Phosphate  (cytosol)
   Genes: gva:HMPREF0424_0622

13. Chorismate Synthase, EC 4.2.3.5
   5-O--1-Carboxyvinyl-3-phosphoshikimate => Phosphate + Chorismate  (cytosol)
   Genes: gva:HMPREF0424_0379

14. Chorismate Mutase, EC 5.4.99.5
   Chorismate => Prephenate  (cytosol)
   Genes: gva:HMPREF0424_0113 or gva:HMPREF0424_0482

15. Prephenate Dehydrogenase, EC 1.3.1.12
   Prephenate + NAD => p-hydroxyphenylpyruvate + NADH + CO2  (cytosol)
   Genes: gva:HMPREF0424_0483

16. Prephenate Dehydratase, EC 4.2.1.51, 4.2.1.91
   H+ + Prephenate => Phenylpyruvate + H2O + CO2  (cytosol)
   Genes: bbay:A4V04_08065 or vfi:VF_1270 or gva:HMPREF0424_0482

Genes: gva:HMPREF0424_0483, bbay:A4V04_08065, vfi:VF_1270, gva:HMPREF0424_0482, gva:HMPREF0424_0113, ptp:RCA23_c30470, gva:HMPREF0424_0911, gva:HMPREF0424_0218, gva:HMPREF0424_0381, gva:HMPREF0424_0622, gva:HMPREF0424_0379, daa:AKL17_1428, gva:HMPREF0424_1349, gva:HMPREF0424_0380

Subsystem: Phenylalanine, tyrosine and tryptophan biosynthesis